EMBL GEMs Catonella morbi ATCC 51271, a genome-scale metabolic model of Catonella morbi ATCC 51271: subsystems with one or two reactions
The model file names no subsystems; reactions are grouped by the subsystem or pathway that their identifiers have in BiGG, VMH, KEGG or MetaCyc, so a group may be only a fragment of its pathway.

Murein Biosynthesis
1. N-Acetylneuraminate pyruvate-lyase, EC 2.5.1.56
   N-Acetyl-D-mannosamine + H2O + Phosphoenolpyruvate => N-Acetylneuraminate + Phosphate  (cytosol)
   Genes: WP_023356048.1

Propanoate metabolism
1. Acetyl-CoA synthase (propionate), EC 6.2.1.17
   ATP + CoA + Propionate (n-C3:0) => AMP + Propanoyl-CoA + Diphosphate  (cytosol)
2. Propionyl-CoA carboxylase, EC 6.4.1.3
   ATP + Bicarbonate + Propanoyl-CoA => ADP + H+ + (S)-Methylmalonyl-CoA + Phosphate  (cytosol)
   Genes: WP_023353158.1

Nucleotides
1. Adenylate kinase (d form)
   DAMP + DATP <=> 2 DADP  (cytosol)
   Genes: WP_023353544.1

Thiamine metabolism
1. 4 amino 5 hydroxymethyl 2 methylpyrimidine synthetase
   5-amino-1-(5-phospho-D-ribosyl)imidazole + 2 H+ => 4-Amino-5-hydroxymethyl-2-methylpyrimidine + Glycolaldehyde + Phosphate  (cytosol)
   Genes: WP_023353131.1

IMP Biosynthesis
1. Phosphoribosylaminoimidazole carboxylase, EC 4.1.1.21
   5-amino-1-(5-phospho-D-ribosyl)imidazole + CO2 <=> 5-amino-1-(5-phospho-D-ribosyl)imidazole-4-carboxylate + H+  (cytosol)

Tryptophan metabolism
1. Aldehyde dehydrogenase (indole-3-acetaldehyde, NAD), EC 1.2.1.3
   H2O + NAD+ + Indole 3 acetaldehyde => 2 H+ + NADH + Indole 3 acetate  (cytosol)
   Genes: WP_023355520.1
2. Tryptophan transaminase, EC 2.6.1.27
   2-Oxoglutarate + L-Tryptophan <=> L-Glutamate + Indolepyruvate  (cytosol)
   Genes: WP_023353746.1 or WP_023354882.1

ARG transport
1. Arginine/ornithine antiporter
   Ornithine [cytosol] + L-Arginine [extracellular space] <=> L-Arginine [cytosol] + Ornithine [extracellular space]

ATP-driven transport
1. L-asparagine transport via ABC system
   ATP [cytosol] + H2O [cytosol] + L-Asparagine [extracellular space] => ADP [cytosol] + L-Asparagine [cytosol] + H+ [cytosol] + Phosphate [cytosol]

Aromatic Compound degradation
1. Benzoate CoA ligase, EC 6.2.1.25
   ATP + CoA + 4 H+ + Benzoate => AMP + Diphosphate + Benzoyl-CoA  (cytosol)
2. Benzoylsuccinyl-CoA thiolase
   CoA + 4 H+ + O-Succinylbenzoyl-CoA <=> Succinyl-CoA + Benzoyl-CoA  (cytosol)

Butanoate metabolism
1. R R  butanediol dehydrogenase, EC 1.1.1.4
   NAD+ + R R 2 3 Butanediol <=> H+ + NADH + R Acetoin  (cytosol)
   Genes: WP_023355491.1
2. HCO3 equilibration reaction, EC 4.2.1.1
   CO2 + H2O <=> H+ + Bicarbonate  (cytosol)
   Genes: none (spontaneous)

Cellulose Metabolism
1. Cellobiose phosphorylase, EC 2.4.1.20
   Phosphate + Cellobiose <=> D-Glucose 1-phosphate + D-Glucose  (cytosol)
   Genes: WP_023354346.1

Alternate Carbon and Nitrogen source, Amines and Polyamines Metabolism
1. CHOLINE-SULFATASE-RXN, EC 3.1.6.6
   H2O + Choline sulfate => Choline + H+ + Sulfate  (cytosol)
   Genes: WP_023355555.1

Secondary transporters
1. 2-dehydro-3-deoxy-D-gluconate transport via proton symport, reversible
   2-Dehydro-3-deoxy-D-gluconate [extracellular space] + H+ [extracellular space] <=> 2-Dehydro-3-deoxy-D-gluconate [cytosol] + H+ [cytosol]

Polyprenyl Metabolism
1. Decaprenyl synthase, EC 2.5.1.91
   Farnesyl diphosphate + 7 Isopentenyl diphosphate => 7 Diphosphate + All trans Decaprenyl diphosphate  (cytosol)
2. Undecaprenyl-diphosphate synthase
   Isopentenyl diphosphate + All trans Decaprenyl diphosphate => Diphosphate + Undecaprenyl diphosphate  (cytosol)
   Genes: WP_023353180.1

Fatty Acid Degradation
1. Fatty acid  CoA ligase  tetradecanoate
   ATP + CoA + Tetradecanoate (n-C14:0) => AMP + Diphosphate + Tetradecanoyl-CoA (n-C14:0CoA)  (cytosol)
   Genes: WP_023353508.1 or WP_035039762.1

Fatty acid synthesis
1. Fatty acid biosynthesis (n-C20:0)
   3 H+ + Malonyl-[acyl-carrier protein] + 2 NADPH + Octadecanoyl-ACP (n-C18:0ACP) => Acyl carrier protein + CO2 + H2O + 2 NADP+ + Eicosanoyl-ACP (n-C20:0)  (cytosol)

Galactose metabolism
1. Galactose 1 phosphate uridylyltransferase, EC 2.7.7.64
   Alpha-D-Galactose 1-phosphate + H+ + UTP <=> Diphosphate + UDPgalactose  (cytosol)
   Genes: WP_023354163.1
2. Raffinose galactohydrolase, EC 3.2.1.22
   H2O + Raffinose => D-Galactose + Sucrose  (cytosol)
   Genes: WP_023355326.1

Glucan Metabolism
1. Glucan hydrolysis by beta-1,4- and beta-1,3 glucosidase
   3 H2O + Beta-1,3/1,4-glucan (Barley, n=4, Glc beta1->3,4 Glc) => 4 D-Glucose  (cytosol)
   Genes: WP_023355938.1
2. Glucan hydrolysis by beta-1,4- and beta-1,3 glucosidase
   5 H2O + Beta-1,3/1,4-glucan (Barley, n=6, Glc beta1->3,4 Glc) => 6 D-Glucose  (cytosol)
   Genes: WP_023355938.1

Putative Transporters
1. 4-aminobutyrate/glutamate antiport
   4-Aminobutanoate [cytosol] + L-Glutamate [extracellular space] <=> L-Glutamate [cytosol] + 4-Aminobutanoate [extracellular space]
   Genes: WP_023355899.1

Glyoxylate Metabolism
1. Glycerate kinase, EC 2.7.1.31
   ATP + (R)-Glycerate => 3-Phospho-D-glycerate + ADP + H+  (cytosol)
   Genes: WP_023355355.1 or WP_023355500.1

Glycogen Metabolism
1. Glycogen hydrolysis by samylases
   1124 H2O + Glycogen (n=1500 repeat units) (glc alpha 1,4/6 glc) => 750 D-Glucose + 375 Maltose  (extracellular space)
   Genes: WP_023354806.1

Glutathione metabolism
1. Glutathione peridoxase, EC 1.11.1.9
   2 Reduced glutathione + Hydrogen peroxide => Oxidized glutathione + 2 H2O  (cytosol)
   Genes: WP_023353806.1 or WP_023354782.1

Nitrite metabolism
1. Hydroxylamine reductase, EC 1.7.99.1
   2 H+ + NADH + Hydroxylamine => H2O + NAD+ + Ammonium  (cytosol)
   Genes: WP_023353440.1
2. NTRARz
   Nitrate + Reduced thioredoxin => H2O + Nitrite + Oxidized thioredoxin  (cytosol)
   Genes: WP_023354052.1

Central Metabolism
1. Inositol 2-dehydrogenase, EC 1.1.1.18
   Myo-Inositol + NAD+ => H+ + NADH + 2-Inosose  (cytosol)
   Genes: WP_023355588.1 or WP_035040198.1
2. Pyruvate,phosphate dikinase., EC 2.7.9.1
   ATP + Phosphate + Pyruvate => AMP + H+ + Phosphoenolpyruvate + Diphosphate  (cytosol)
   Genes: WP_023354799.1

Laminarine Metabolism
1. Laminaribiase
   H2O + Laminaribiose => 2 D-Glucose  (cytosol)
   Genes: WP_023355938.1

Vitamins and Cofactor Biosynthesis
1. 2C-methyl-D-erythritol 2,4 cyclodiphosphate dehydratase
   2-C-methyl-D-erythritol 2,4-cyclodiphosphate + H+ + Ferredoxin (reduced form 4:2) => 1-hydroxy-2-methyl-2-(E)-butenyl 4-diphosphate + H2O + Ferredoxin (oxidized form 4:2)  (cytosol)
   Genes: WP_023353176.1

Nicotinate and nicotinamide metabolism
1. NAPRTase, EC 2.4.2.11
   H+ + Nicotinate + 5-Phospho-alpha-D-ribose 1-diphosphate => Nicotinate D-ribonucleotide + Diphosphate  (cytosol)
   Genes: WP_023354686.1

Biomass and maintenance functions
1. Nucleoside-triphosphatase (ATP), EC 3.6.4.9
   ATP + H2O => ADP + H+ + Phosphate  (cytosol)
   Genes: WP_023353215.1 or WP_023354415.1 or WP_084295339.1
2. ATP maintenance requirement, EC 3.6.1.15, 3.6.1.3, 3.6.1.5
   ATP + H2O => ADP + H+ + Phosphate  (cytosol)
   Genes: none (spontaneous)

Nitrate Reduction Pathway
1. Nitrite Reductase (hydroxylamine forming)
   5 H+ + Nitrite + 2 Ferredoxin (reduced form 4:2) => H2O + 2 Ferredoxin (oxidized form 4:2) + Hydroxylamine  (cytosol)

Gluconeogenesis
1. Pyruvate dehydrogenase (lipoamide), EC 1.2.4.1
   H+ + Pyruvate + Lipoamide => CO2 + S-Acetyldihydrolipoamide  (cytosol)
   Genes: WP_023353781.1
2. Pyruvate dehydrogenase (dihydrolipoamide) reversible, EC 2.3.1.12
   CoA + S-Acetyldihydrolipoamide <=> Acetyl-CoA + Dihydrolipoamide  (cytosol)

TCA cycle
1. Pyruvate dehydrogenase (dihydrolipoamide dehydrogenase) reversible, EC 1.8.1.4
   NAD+ + Dihydrolipoamide => H+ + NADH + Lipoamide  (cytosol)
   Genes: WP_023353781.1

CoA Biosynthesis
1. 4'-Phosphopantothenate:L-cysteine ligase, EC 6.3.2.5
   D-4'-Phosphopantothenate + ATP + L-Cysteine => N-((R)-4-Phosphopantothenoyl)-L-cysteine + AMP + H+ + Diphosphate  (cytosol)

Nucleotides and nucleic acids
1. Phosphoribosylaminoimidazole synthetase, EC 6.3.3.1
   ATP + 2-(Formamido)-N1-(5-phospho-D-ribosyl)acetamidine => ADP + 5-amino-1-(5-phospho-D-ribosyl)imidazole + H+ + Phosphate  (cytosol)
   Genes: WP_023354794.1

Raffinose Metabolism
1. Raffinose hydrolyzing enzyme, EC 3.2.1.26
   H2O + Raffinose => D-Fructose + Melibiose  (cytosol)
   Genes: WP_023354334.1

Alternate Carbon source
1. Raffinose hydrolase, EC 3.2.1.26
   H2O + Raffinose => D-Fructose + Melibiose  (periplasm)
   Genes: WP_023354334.1

Pentose and glucuronate interconversions
1. RBK Dr, EC 2.7.1.16, 2.7.1.47
   ATP + D-Ribulose => ADP + H+ + D-Ribulose 5-phosphate  (cytosol)

Glycogen and sucrose metabolism
1. Sucrose phosphate synthase, EC 2.4.1.14
   D-Fructose 6-phosphate + UDPglucose => H+ + Sucrose 6-phosphate + UDP  (cytosol)

Lipopolysaccharide biosynthesis
1. DTDP-4-dehydrorhamnose reductase, EC 1.1.1.133
   DTDP-L-rhamnose + NADP+ <=> DTDP-4-dehydro-6-deoxy-L-mannose + H+ + NADPH  (cytosol)
   Genes: WP_023353714.1

Cofactor and Prosthetic Group Metabolism
1. Hydrogen peroxide reductase (thioredoxin), EC 1.11.1.16
   Hydrogen peroxide + Reduced thioredoxin => 2 H2O + Oxidized thioredoxin  (cytosol)
   Genes: WP_023353806.1 or (WP_023353763.1 and WP_035041176.1) or (WP_023354052.1 and WP_023354784.1) or (WP_023354784.1 and WP_035041176.1)

Glycine, serine, alanine, and threonine metabolism
1. L-allo-Threonine Aldolase, EC 4.1.2.5
   L-Allo-threonine => Acetaldehyde + Glycine  (cytosol)
   Genes: WP_035039174.1
2. Threonine aldolase, EC 4.1.2.5
   L-Threonine => Acetaldehyde + Glycine  (cytosol)
   Genes: WP_035039174.1 or WP_035041382.1

Aminosugar metabolism
1. UDP-N-acetyl-D-glucosamine 2-epimerase (Hydrolysis), EC 5.1.3.7
   H2O + UDP-N-acetyl-D-glucosamine => N-Acetyl-D-mannosamine + H+ + UDP  (cytosol)
   Genes: WP_035039546.1

Xylan Metabolism
1. Exo-xylosidase
   2 H2O + Xylotriose <=> 3 D-Xylose  (cytosol)
   Genes: WP_023355938.1
2. Exo-xylosidase
   H2O + Xylobiose <=> 2 D-Xylose  (cytosol)
   Genes: WP_023355938.1